D-galactose degradation I (Leloir pathway) in an organism or community that the file does not name
Subsystem of output_orthofinder_from_HS (PaulineGHG/aucomana), a genome-scale metabolic model of an organism or community that the file does not name. It holds 4 reactions and 4 genes.

- β-D-galactopyranose <-> α-D-galactopyranose in the cytosol. galactose mutarotase, encoded by ECIAI1_0724.
- α-D-galactopyranose + ATP <-> H+ + α-D-galactose 1-phosphate + ADP in the cytosol. galactokinase, encoded by ECIAI1_0725.
- α-D-glucopyranose 1-phosphate <-> D-glucopyranose 6-phosphate in the cytosol. phosphoglucomutase, alpha-D-glucose phosphate-specific, encoded by ECIAI1_0667.
- UDP-α-D-glucose <-> UDP-α-D-galactose in the cytosol. UDP-glucose 4-epimerase, encoded by ECIAI1_0727.

Genes: ECIAI1_0724, ECIAI1_0725, ECIAI1_0667, ECIAI1_0727